A KEGG organism pathway
Organism: Vibrio sp. J383 (Prokaryotes > Bacteria > other Gammaproteobacteria > Vibrio)
The steps and any description are KEGG's general ones. This genome's genes are matched to them by orthology.
Only part of this genome's gene assignments is listed here.

## Reactions
- Links L-Aspartate 4-semialdehyde and L-2,4-Diaminobutanoate. L-Glutamate + L-Aspartate 4-semialdehyde <=> 2-Oxoglutarate + L-2,4-Diaminobutanoate (R06977, EC 2.6.1.76). Catalysed by diaminobutyrate-2-oxoglutarate transaminase: M4S28_11520.
- Cadaverine + FADH2 + Oxygen <=> N-Hydroxycadaverine + FAD + H2O (R13598, EC 1.14.13.-). Catalysed by putrescine/cadaverine/1,3-diaminopropane N-hydroxylase: angU (M4S28_25970).

The pathway described above: Biosynthesis of various siderophores - Vibrio sp. J383
KEGG pathway viz00975
Class: Metabolism > Biosynthesis of other secondary metabolites
